A KEGG organism pathway
Organism: Burkholderia mallei SAVP1 (Prokaryotes > Bacteria > Betaproteobacteria > Burkholderia)
Projected from a reference pathway through KEGG orthologs, so not all of it need apply to this organism.

[Reactions]
- L-Tryptophan => L-Formylkynurenine. L-Tryptophan + Oxygen <=> L-Formylkynurenine (R00678, EC 1.13.11.11). Catalysed by tryptophan 2,3-dioxygenase: kynA (BMASAVP1_A0650).
- L-Formylkynurenine => L-Kynurenine. L-Formylkynurenine + H2O <=> Formate + L-Kynurenine (R01959, EC 3.5.1.9). Catalysed by arylformamidase: BMASAVP1_A1370; arylformamidase: kynB (BMASAVP1_A0652).
- 3-Hydroxy-L-kynurenine => 3-Hydroxyanthranilate. 3-Hydroxy-L-kynurenine + H2O <=> 3-Hydroxyanthranilate + L-Alanine (R02668, EC 3.7.1.3). Catalysed by kynureninase: kynU (BMASAVP1_A0651).
- 3-Hydroxyanthranilate => Cinnavalininate. 2 3-Hydroxyanthranilate + 4 Oxygen <=> Cinnavalininate + 2 Superoxide + 2 Hydrogen peroxide + 2 H+ (R02670, EC 1.11.1.21, 1.11.1.6). Catalysed by catalase: katB (BMASAVP1_0190); catalase-peroxidase: katG (BMASAVP1_A0308).
- Indole-3-acetaldehyde => Indole-3-acetate. Indole-3-acetaldehyde + NAD+ + H2O <=> Indole-3-acetate + NADH + H+ (R02678, EC 1.2.1.3). Catalysed by aldehyde dehydrogenase (NAD+): BMASAVP1_A2278, aldA (BMASAVP1_A1793).
- (Indol-3-yl)acetamide => Indole-3-acetate. (Indol-3-yl)acetamide + H2O <=> Indole-3-acetate + Ammonia (R03096, EC 3.5.1.4, 3.5.1.-). Catalysed by amidase: BMASAVP1_0302, BMASAVP1_1087, BMASAVP1_A1098, nylA (BMASAVP1_A3414); indoleacetamide hydrolase: BMASAVP1_1559.
- L-Formylkynurenine => Formylanthranilate. L-Formylkynurenine + H2O <=> Formylanthranilate + L-Alanine (R03936, EC 3.7.1.3). Catalysed by kynureninase: kynU.
- Formylanthranilate => Anthranilate. Formylanthranilate + H2O <=> Formate + Anthranilate (R00988, EC 3.5.1.9). Catalysed by arylformamidase: BMASAVP1_A1370; arylformamidase: kynB.
- L-Kynurenine => Anthranilate. L-Kynurenine + H2O <=> Anthranilate + L-Alanine (R00987, EC 3.7.1.3). Catalysed by kynureninase: kynU.
- 2-Oxoadipate => Glutaryl-CoA. 2-Oxoadipate + CoA + NAD+ <=> Glutaryl-CoA + CO2 + NADH + H+ (R01933, EC 1.2.1.-). Catalysed by dihydrolipoyl dehydrogenase: lpdA (BMASAVP1_A2228), BMASAVP1_1033, BMASAVP1_A1496; 2-oxoglutarate dehydrogenase E2 component (dihydrolipoamide succinyltransferase): sucB (BMASAVP1_A1497).
- Glutaryl-CoA => Crotonoyl-CoA. Glutaryl-CoA + Electron-transferring flavoprotein <=> Crotonoyl-CoA + Reduced electron-transferring flavoprotein + CO2 (R02488, EC 1.3.8.6). Catalysed by glutaryl-CoA dehydrogenase: gcdH (BMASAVP1_A0845).
- Crotonoyl-CoA => (S)-3-Hydroxybutanoyl-CoA. (S)-3-Hydroxybutanoyl-CoA <=> Crotonoyl-CoA + H2O (R03026, EC 4.2.1.17). Catalysed by enoyl-CoA hydratase: fadB1 (BMASAVP1_0632); 3-hydroxyacyl-CoA dehydrogenase / enoyl-CoA hydratase / 3-hydroxybutyryl-CoA epimerase: BMASAVP1_A3485.
- (S)-3-Hydroxybutanoyl-CoA => Acetoacetyl-CoA. (S)-3-Hydroxybutanoyl-CoA + NAD+ <=> Acetoacetyl-CoA + NADH + H+ (R01975, EC 1.1.1.35). Catalysed by 3-hydroxyacyl-CoA dehydrogenase / enoyl-CoA hydratase / 3-hydroxybutyryl-CoA epimerase: BMASAVP1_A3485.
- Acetoacetyl-CoA => Acetyl-CoA. 2 Acetyl-CoA <=> CoA + Acetoacetyl-CoA (R00238, EC 2.3.1.16, 2.3.1.9). Catalysed by acetyl-CoA C-acetyltransferase: bktB (BMASAVP1_A1805), fadA (BMASAVP1_A3085), phbA (BMASAVP1_A1810), BMASAVP1_A1926, BMASAVP1_A3484.
- 5-Hydroxy-N-formylkynurenine => 5-Hydroxykynurenine. 5-Hydroxy-N-formylkynurenine + H2O <=> 5-Hydroxykynurenine + Formate (R04911, EC 3.5.1.9). Catalysed by arylformamidase: BMASAVP1_A1370; arylformamidase: kynB.
- 5-Hydroxyindoleacetaldehyde => 5-Hydroxyindoleacetate. 5-Hydroxyindoleacetaldehyde + NAD+ + H2O <=> 5-Hydroxyindoleacetate + H+ + NADH (R04903, EC 1.2.1.3). Catalysed by aldehyde dehydrogenase (NAD+): BMASAVP1_A2278, aldA.

This pathway is Tryptophan metabolism - Burkholderia mallei SAVP1.
KEGG pathway bmv00380
Class: Metabolism > Amino acid metabolism
